One subsystem of AGORA2 Staphylococcus aureus subsp aureus COL, a genome-scale metabolic model of Staphylococcus aureus subsp aureus COL, version 2.01: 74 reactions and 33 genes.

reaction | equation | compartment | EC | gene rule | PMID
CDP-glycerol polyglycerophosphate glycerophosphotransferase | N-Acetyl-beta-D-mannosaminyl-1,4-N-acetyl-D- glucosaminyldiphosphoundecaprenol + 45 CDPglycerol <=> 45 CMP + 45 H+ + Prenol-45n teichoic acid | cytosol | - | SACOL_RS03580 and unknown gene | -
D-alanine-polyphosphoribitol ligase | 45 D-alanine + 45 ATP + Prenol-45n teichoic acid => 45 AMP + 45 H2O + 45 Diphosphate + Prenol-45n teichoic acid-alanine substituted | cytosol | - | SACOL_RS04810 and SACOL_RS04800 and SACOL_RS04805 and SACOL_RS04795 | -
Teichoic acid D-alanine substituted export | Peptidoglycan polymer (n-1 subunits) + Prenol-45n teichoic acid-alanine substituted <=> glycerol teichoic acid (n=45), linked, D-ala substituted + Undecaprenyl phosphate | cytosol | - | (SACOL_RS10090 or SACOL_RS03570) and (SACOL_RS10085 or SACOL_RS03575) | -
UDP-N-acetylglucosamine:undecaprenylphosphate N-acetylglucosamine -1-phosphate transferase | UDP-N-acetyl-alpha-D-glucosamine(2-) + Undecaprenyl phosphate => UMP + Undecaprenyl diphospho N-acetyl-glucosamine | cytosol | 2.7.8.33 | SACOL_RS04165 | -
Minor teichoic acid synthesis (n=30) | H2O + 30 UDP-N-acetyl-D-galactosamine(2-) + 30 UDPglucose <=> minor teichoic acid (acetylgalactosamine glucose phosphate, n=30) + 30 UDP + 30 UMP | cytosol | - | - | -
teichuronic acid n=45 unlinked GalNAc-GlcA repeated | 45 UDP-N-acetyl-D-galactosamine(2-) + 45 UDP-D-glucuronate <=> 45 H+ + teichuronic acid (GlcA + GalNac, 45 repeating unit) + 45 UDP + 45 UMP | cytosol | - | unknown genes and SACOL_RS00580 and unknown genes | -
phospho-N-acetylmuramoyl-pentapeptide-transferase (gamma-glutamate) | UDP-N-acetylmuramoyl-L-alanyl-gamma-D-glutamyl-L-lysyl-D-alanyl-D-alanine + Undecaprenyl phosphate => Undecaprenyl-diphospho-N-acetylmuramoyl-L-alanyl-gamma-D-glutamyl-L-lysyl-D-alanyl-D-alanine + UMP | cytosol | 2.7.8.13 | SACOL_RS06120 | -
UDP-N-acetylglucosamine-N-acetylmuramyl-(pentapeptide)pyrophosphoryl-undecaprenol N-acetylglucosamine transferase | Undecaprenyl-diphospho-N-acetylmuramoyl-L-alanyl-gamma-D-glutamyl-L-lysyl-D-alanyl-D-alanine + UDP-N-acetyl-alpha-D-glucosamine(2-) => H+ + Undecaprenyl-diphospho-N-acetylmuramoyl-(N-acetylglucosamine)-L-alanyl-gamma-D-glutamyl-L-lysyl-D-alanyl-D-alanine + UDP | cytosol | 2.4.1.227 | SACOL_RS07415 | -
glutamine synthetase (uaaGgla) | ATP + Ammonium + Undecaprenyl-diphospho-N-acetylmuramoyl-(N-acetylglucosamine)-L-alanyl-gamma-D-glutamyl-L-lysyl-D-alanyl-D-alanine => ADP + H+ + phosphate + Undecaprenyl-diphospho-N-acetylmuramoyl-(N-acetylglucosamine)-L-alanyl-D-isoglutaminyl-L-lysyl-D-alanyl-D-alanine | cytosol | 6.3.1.2 | SACOL_RS06770 | -
phospho-N-acetylmuramoyl-pentapeptide-transferase (meso-2,6-diaminopimelate) | Undecaprenyl phosphate + UDP-N-acetylmuramoyl-L-alanyl-D-glutamyl-meso-2,6-diaminopimeloyl-D-alanyl-D-alanine => Undecaprenyl-diphospho-N-acetylmuramoyl-L-alanyl-D-glutamyl-meso-2,6-diaminopimeloyl-D-alanyl-D-alanine + UMP | cytosol | 2.7.8.13 | SACOL_RS06120 | -
UDP-N-acetylglucosamine-N-acetylmuramyl-(pentapeptide)pyrophosphoryl-undecaprenol N-acetylglucosamine transferase | UDP-N-acetyl-alpha-D-glucosamine(2-) + Undecaprenyl-diphospho-N-acetylmuramoyl-L-alanyl-D-glutamyl-meso-2,6-diaminopimeloyl-D-alanyl-D-alanine => H+ + Undecaprenyl-diphospho-N-acetylmuramoyl-(N-acetylglucosamine)-L-ala-D-glu-meso-2,6-diaminopimeloyl-D-ala-D-ala + UDP | cytosol | 2.4.1.227 | SACOL_RS07415 | -
glutamine synthetase (uaagmda) | ATP + Ammonium + Undecaprenyl-diphospho-N-acetylmuramoyl-(N-acetylglucosamine)-L-ala-D-glu-meso-2,6-diaminopimeloyl-D-ala-D-ala => ADP + H+ + phosphate + Undecaprenyl-diphospho-N-acetylmuramoyl-(N-acetylglucosamine)-L-alanyl-D-glutaminyl-meso-2,6-diaminopimeloyl-D-alanyl-D-alanine | cytosol | 6.3.1.2 | SACOL_RS06770 | -
Peptidoglycan subunit synthesis | Peptidoglycan polymer (n-1 subunits) + H+ + Undecaprenyl-diphospho-N-acetylmuramoyl-(N-acetylglucosamine)-L-ala-D-glu-meso-2,6-diaminopimeloyl-D-ala-D-ala => Peptidoglycan polymer (n subunits) + CO2 + Undecaprenyl diphosphate | cytosol | - | SACOL_RS07590 or SACOL_RS09105 | -
undecaprenyl-diphosphatase | H2O + Undecaprenyl diphosphate => H+ + phosphate + Undecaprenyl phosphate | cytosol | 3.6.1.27 | SACOL_RS03815 | -
Teichoic acid glucose substituted export | Peptidoglycan polymer (n-1 subunits) + Prenol-45n teichoic acid-glucose substituted <=> glycerol teichoic acid (n=45), linked, glucose substituted + Undecaprenyl phosphate | cytosol | - | (SACOL_RS03570 or SACOL_RS10090) and (SACOL_RS10085 or SACOL_RS03575) | -
Teichoic acid unsubstituted export | Peptidoglycan polymer (n-1 subunits) + Prenol-45n teichoic acid <=> glycerol teichoic acid (n=45), linked, unsubstituted + Undecaprenyl phosphate | cytosol | - | (SACOL_RS03570 or SACOL_RS10090) and (SACOL_RS10085 or SACOL_RS03575) | -
Polyglycerol-phosphate alpha-glucosyltransferase | Prenol-45n teichoic acid + 45 UDPglucose <=> 45 H+ + Prenol-45n teichoic acid-glucose substituted + 45 UDP | cytosol | - | SACOL_RS03165 or SACOL_RS05325 or SACOL_RS00275 or SACOL_RS00270 or SACOL_RS03160 | -
glucosamine-1-phosphate N-acetyltransferase | Acetyl-CoA + D-Glucosamine 1-phosphate => N-Acetyl-D-glucosamine 1-phosphate + CoA + H+ | cytosol | 2.3.1.157 | 93062.4.998_5_4.peg | -
glutamine synthetase (uaaAgld) | ATP + Ammonium + Undecaprenyl-diphospho-N-acetylmuramoyl-(N-acetylglucosamine)-L-alanyl-D-glutamyl-L-lysyl-D-alanyl-D-alanine => ADP + H+ + phosphate + Undecaprenyl-diphospho-N-acetylmuramoyl-(N-acetylglucosamine)-L-alanyl-D-glutaminyl-L-lysyl-D-alanyl-D-alanine | cytosol | 6.3.1.2 | SACOL_RS06770 | -
Hexadecanoyl(palmitoyl)-glycerol-3-phosphate O-acyltransferase | Glycerol 3-phosphate + fa6coa,Iso-C16:0 CoA Isohexadecanoyl-CoA <=> 1-hexadecanoyl-sn-glycerol 3-phosphate + CoA | cytosol | - | SACOL_RS06355 and SACOL_RS07065 | -
isoheptadecanoyl-UDP-glucosyltransferase (monoglucosyl) | 1,2-Diisoheptadecanoyl-sn-glycerol + UDPglucose <=> H+ + Monoglucosyl-1,2 diisoheptadecanoylglycerol + UDP | cytosol | - | SACOL_RS05215 | -
isoheptadecanoyl-UDP-glucosyltransferase (diglucosyl) | Monoglucosyl-1,2 diisoheptadecanoylglycerol + UDPglucose <=> Diglucosyl-1,2 diisoheptadecanoylglycerol + H+ + UDP | cytosol | - | SACOL_RS05215 | -
isoheptadecanoyl-lipoteichoic acid synthesis (n=24), linked, unsubstituted | 24 CDPglycerol + Diglucosyl-1,2 diisoheptadecanoylglycerol <=> 24 CMP + 24 H+ + Isoheptadecanoyllipoteichoic acid (n=24), linked, unsubstituted | cytosol | 2.7.8.12 | - | -
Isoheptadecanoyl-lipoteichoic acid synthesis n=24 linked glucose substituted | Isoheptadecanoyllipoteichoic acid (n=24), linked, unsubstituted + 24 UDPglucose <=> 24 H+ + Isoheptadecanoyllipoteichoic acid (n=24), linked, glucose substituted + 24 UDP | cytosol | - | SACOL_RS00275 or SACOL_RS00270 or SACOL_RS03160 or SACOL_RS03165 or SACOL_RS05325 | -
Isoheptadecanoyl-lipoteichoic acid synthesis n=24 unlinked D-alanine substituted | 24 D-alanine + 24 ATP + Isoheptadecanoyllipoteichoic acid (n=24), linked, unsubstituted => 24 AMP + 24 H2O + Isoheptadecanoyllipoteichoic acid (n=24), linked, D-alanine substituted + 24 Diphosphate | cytosol | - | SACOL_RS04810 | -
isoheptadecanoyl-lipoteichoic acid synthesis (n=24), linked, N-acetylglucosamine substituted | Isoheptadecanoyllipoteichoic acid (n=24), linked, unsubstituted + 24 UDP-N-acetyl-alpha-D-glucosamine(2-) <=> 24 H+ + Isoheptadecanoyllipoteichoic acid (n=24), linked, N-acetyl-D-glucosamine + 24 UDP | cytosol | 2.7.8.- | SACOL_RS04165 | -
isopentadecanoyl-UDP-glucosyltransferase (monoglucosyl) | 1,2-Diisopentadecanoyl-sn-glycerol + UDPglucose <=> H+ + Monoglucosyl-1,2 diisopentadecanoylglycerol + UDP | cytosol | - | SACOL_RS05215 | -
isopentadecanoyl-UDP-glucosyltransferase (diglucosyl) | Monoglucosyl-1,2 diisopentadecanoylglycerol + UDPglucose <=> Diglucosyl-1,2 diisopentadecanoylglycerol + H+ + UDP | cytosol | - | SACOL_RS05215 | -
isotetradecanoyl-UDP-glucosyltransferase (monoglucosyl) | 1,2-Diisotetradecanoyl-sn-glycerol + UDPglucose <=> H+ + Monoglucosyl-1,2 diisotetradecanoylglycerol + UDP | cytosol | - | SACOL_RS05215 | -
isotetradecanoyl-UDP-glucosyltransferase (diglucosyl) | Monoglucosyl-1,2 diisotetradecanoylglycerol + UDPglucose <=> Diglucosyl-1,2 diisotetradecanoylglycerol + H+ + UDP | cytosol | - | SACOL_RS05215 | -
isohexadecanoyl-UDP-glucosyltransferase (monoglucosyl) | 1,2-Diisohexadecanoyl-sn-glycerol + UDPglucose <=> H+ + Monoglucosyl-1,2 diisohexadecanoylglycerol + UDP | cytosol | - | SACOL_RS05215 | -
isohexadecanoyl-UDP-glucosyltransferase (diglucosyl) | Monoglucosyl-1,2 diisohexadecanoylglycerol + UDPglucose <=> Diglucosyl-1,2 diisohexadecanoylglycerol + H+ + UDP | cytosol | - | SACOL_RS05215 | -
Myristoyl-UDP-glucosyltransferase monoglucosyl | 1,2-Diacyl-sn-glycerol (ditetradecanoyl, n-C14:0) + UDPglucose <=> H+ + Monoglucosyl-1,2 dimyristoylglycerol + UDP | cytosol | - | SACOL_RS05215 | -
Myristoyl-UDP-glucosyltransferase diglucosyl | Monoglucosyl-1,2 dimyristoylglycerol + UDPglucose <=> Diglucosyl-1,2 dimyristoylglycerol + H+ + UDP | cytosol | - | SACOL_RS05215 | -
phosphoglucosamine mutase | D-Glucosamine 1-phosphate <=> D-Glucosamine 6-phosphate | cytosol | 5.4.2.10 | 93062.4.2155_3.peg | -
Palmitoyl-UDP-glucosyltransferase monoglucosyl | 1,2-Diacyl-sn-glycerol (dihexadecanoyl, n-C16:0) + UDPglucose <=> H+ + Monoglucosyl-1,2 dipalmitoylglycerol + UDP | cytosol | - | SACOL_RS05215 | -
Palmitoyl-UDP-glucosyltransferase diglucosyl | Monoglucosyl-1,2 dipalmitoylglycerol + UDPglucose <=> Diglucosyl-1,2 dipalmitoylglycerol + H+ + UDP | cytosol | - | SACOL_RS05215 | -
Stearoyl-glycerol-3-phosphate O-acyltransferase | Glycerol 3-phosphate + Stearoyl-CoA (n-C18:0CoA) => 1-octadecanoyl-sn-glycerol 3-phosphate + CoA | cytosol | - | SACOL_RS07065 and SACOL_RS06355 | -
Stearoyl-UDP-glucosyltransferase monoglucosyl | 1,2-Diacyl-sn-glycerol (dioctadecanoyl, n-C18:0) + UDPglucose => H+ + Monoglucosyl-1,2 distearoylglycerol + UDP | cytosol | - | SACOL_RS05215 | -
Stearoyl-UDP-glucosyltransferase diglucosyl | Monoglucosyl-1,2 distearoylglycerol + UDPglucose => Diglucosyl-1,2 distearoylglycerol + H+ + UDP | cytosol | - | SACOL_RS05215 | -
stearoyl-lipoteichoic acid synthesis (n=24), linked, unsubstituted | 24 CDPglycerol + Diglucosyl-1,2 distearoylglycerol <=> 24 CMP + 24 H+ + Stearoyllipoteichoic acid (n=24), linked, unsubstituted | cytosol | 2.7.8.12 | - | -
Stearoyl-lipoteichoic acsd synthesis n=24 linked glucose substituted | Stearoyllipoteichoic acid (n=24), linked, unsubstituted + 24 UDPglucose <=> 24 H+ + Stearoyllipoteichoic acid (n=24), linked, glucose substituted + 24 UDP | cytosol | - | SACOL_RS05325 or SACOL_RS03165 or SACOL_RS00275 or SACOL_RS00270 or SACOL_RS03160 | -
Stearoyl-lipoteichoic acid synthesis n=24 unlinked D-alanine substituted | 24 D-alanine + 24 ATP + Stearoyllipoteichoic acid (n=24), linked, unsubstituted => 24 AMP + 24 H2O + 24 Diphosphate + Stearoyllipoteichoic acid (n=24), linked, D-alanine substituted | cytosol | - | SACOL_RS04810 | -
stearoyl-lipoteichoic acid synthesis (n=24), linked, N-acetylglucosamine substituted | Stearoyllipoteichoic acid (n=24), linked, unsubstituted + 24 UDP-N-acetyl-alpha-D-glucosamine(2-) <=> 24 H+ + Stearoyllipoteichoic acid (n=24), linked, N-acetyl-D-glucosamine + 24 UDP | cytosol | 2.7.8.- | SACOL_RS04165 | -
Tetradecanoyl-CoA(myristoyl)-glycerol-3-phosphate O-acyltransferase | Glycerol 3-phosphate + Tetradecanoyl-CoA (n-C14:0CoA) <=> 1-tetradecanoyl-sn-glycerol 3-phosphate + CoA | cytosol | - | SACOL_RS06355 and SACOL_RS07065 | -
anteisoheptadecanoyl-lipoteichoic acid synthesis (n=24), linked, unsubstituted | 24 CDPglycerol + Diglucosyl-1,2 dianteisoheptadecanoylglycerol <=> Anteisoheptadecanoyllipoteichoic acid (n=24), linked, unsubstituted + 24 CMP + 24 H+ | cytosol | 2.7.8.12 | - | -
Anteisoheptadecanoyl-lipoteichoic acid synthesis n=24 linked glucose substituted | Anteisoheptadecanoyllipoteichoic acid (n=24), linked, unsubstituted + 24 UDPglucose <=> Anteisoheptadecanoyllipoteichoic acid (n=24), linked, glucose substituted + 24 H+ + 24 UDP | cytosol | - | SACOL_RS00270 or SACOL_RS00275 or SACOL_RS03160 or SACOL_RS05325 or SACOL_RS03165 | -
Anteisoheptadecanoyl-lipoteichoic acid synthesis n=24 unlinked D-alanine substituted | Anteisoheptadecanoyllipoteichoic acid (n=24), linked, unsubstituted + 24 D-alanine + 24 ATP => Anteisoheptadecanoyllipoteichoic acid (n=24), linked, D-alanine substituted + 24 AMP + 24 H2O + 24 Diphosphate | cytosol | - | SACOL_RS04810 | -
anteisoheptadecanoyl-lipoteichoic acid synthesis (n=24), linked, N-acetylglucosamine substituted | Anteisoheptadecanoyllipoteichoic acid (n=24), linked, unsubstituted + 24 UDP-N-acetyl-alpha-D-glucosamine(2-) <=> Anteisoheptadecanoyllipoteichoic acid (n=24), linked, N-acetyl-D-glucosamine + 24 H+ + 24 UDP | cytosol | 2.7.8.- | SACOL_RS04165 | -
Myristoyl-lipoteichoic acid synthesis n=24 linked glucose substituted | Myristoyllipoteichoic acid (n=24), linked, unsubstituted + 24 UDPglucose <=> 24 H+ + Myristoyllipoteichoic acid (n=24), linked, glucose substituted + 24 UDP | cytosol | - | SACOL_RS05325 or SACOL_RS03165 or SACOL_RS03160 or SACOL_RS00270 or SACOL_RS00275 | -
Palmitoyl-lipoteichoic acid synthesis n=24 linked glucose substituted | Palmitoyllipoteichoic acid (n=24), linked, unsubstituted + 24 UDPglucose <=> 24 H+ + Palmitoyllipoteichoic acid (n=24), linked, glucose substituted + 24 UDP | cytosol | - | SACOL_RS00275 or SACOL_RS00270 or SACOL_RS03160 or SACOL_RS03165 or SACOL_RS05325 | -
Anteisopentadecanoyl-lipoteichoic acid synthesis n=24 linked glucose substituted | Anteisopentadecanoyllipoteichoic acid (n=24), linked, unsubstituted + 24 UDPglucose <=> Anteisopentadecanoyllipoteichoic acid (n=24), linked, glucose substituted + 24 H+ + 24 UDP | cytosol | - | SACOL_RS03165 or SACOL_RS05325 or SACOL_RS03160 or SACOL_RS00270 or SACOL_RS00275 | -
Isotetradecanoyl-lipoteichoic acid synthesis n=24 linked glucose substituted | Isotetradecanoyllipoteichoic acid (n=24), linked, unsubstituted + 24 UDPglucose <=> 24 H+ + Isotetradecanoyllipoteichoic acid (n=24), linked, glucose substituted + 24 UDP | cytosol | - | SACOL_RS03160 or SACOL_RS00275 or SACOL_RS00270 or SACOL_RS05325 or SACOL_RS03165 | -
Isopentadecanoyl-lipoteichoic acid synthesis n=24 linked glucose substituted | Isopentadecanoyllipoteichoic acid (n=24), linked, unsubstituted + 24 UDPglucose <=> 24 H+ + Isopentadecanoyllipoteichoic acid (n=24), linked, glucose substituted + 24 UDP | cytosol | - | SACOL_RS03160 or SACOL_RS00275 or SACOL_RS00270 or SACOL_RS03165 or SACOL_RS05325 | -
Isohexadecanoyl-lipoteichoic acid synthesis n=24 linked glucose substituted | Isohexadecanoyllipoteichoic acid (n=24), linked, unsubstituted + 24 UDPglucose <=> 24 H+ + Isohexadecanoyllipoteichoic acid (n=24), linked, glucose substituted + 24 UDP | cytosol | - | SACOL_RS03165 or SACOL_RS05325 or SACOL_RS00275 or SACOL_RS00270 or SACOL_RS03160 | -
Myristoyl-lipoteichoic acid synthesis n=24 unlinked D-alanine substituted | 24 D-alanine + 24 ATP + Myristoyllipoteichoic acid (n=24), linked, unsubstituted => 24 AMP + 24 H2O + Myristoyllipoteichoic acid (n=24), linked, D-alanine substituted + 24 Diphosphate | cytosol | - | SACOL_RS04810 | -
Palmitoyl-lipoteichoic acid synthesis n=24 unlinked D-alanine substituted | 24 D-alanine + 24 ATP + Palmitoyllipoteichoic acid (n=24), linked, unsubstituted => 24 AMP + 24 H2O + Palmitoyllipoteichoic acid (n=24), linked, D-alanine substituted + 24 Diphosphate | cytosol | - | SACOL_RS04810 | -
Anteisopentadecanoyl-lipoteichoic acid synthesis n=24 unlinked D-alanine substituted | Anteisopentadecanoyllipoteichoic acid (n=24), linked, unsubstituted + 24 D-alanine + 24 ATP => Anteisopentadecanoyllipoteichoic acid (n=24), linked, D-alanine substituted + 24 AMP + 24 H2O + 24 Diphosphate | cytosol | - | SACOL_RS04810 | -
Isotetradecanoyl-lipoteichoic acid synthesis n=24 unlinked D-alanine substituted | 24 D-alanine + 24 ATP + Isotetradecanoyllipoteichoic acid (n=24), linked, unsubstituted => 24 AMP + 24 H2O + Isotetradecanoyllipoteichoic acid (n=24), linked, D-alanine substituted + 24 Diphosphate | cytosol | - | SACOL_RS04810 | -
Isopentadecanoyl-lipoteichoic acid synthesis n=24 unlinked D-alanine substituted | 24 D-alanine + 24 ATP + Isopentadecanoyllipoteichoic acid (n=24), linked, unsubstituted => 24 AMP + 24 H2O + Isopentadecanoyllipoteichoic acid (n=24), linked, D-alanine substituted + 24 Diphosphate | cytosol | - | SACOL_RS04810 | -
Isohexadecanoyl-lipoteichoic acid synthesis n=24 unlinked D-alanine substituted | 24 D-alanine + 24 ATP + Isohexadecanoyllipoteichoic acid (n=24), linked, unsubstituted => 24 AMP + 24 H2O + Isohexadecanoyllipoteichoic acid (n=24), linked, D-alanine substituted + 24 Diphosphate | cytosol | - | SACOL_RS04810 | -
myristoyl-lipoteichoic acid synthesis (n=24), linked, N-acetylglucosamine substituted | Myristoyllipoteichoic acid (n=24), linked, unsubstituted + 24 UDP-N-acetyl-alpha-D-glucosamine(2-) <=> 24 H+ + Myristoyllipoteichoic acid (n=24), linked, N-acetyl-D-glucosamine + 24 UDP | cytosol | 2.7.8.- | SACOL_RS04165 | -
palmitoyl-lipoteichoic acid synthesis (n=24), linked, N-acetylglucosamine substituted | Palmitoyllipoteichoic acid (n=24), linked, unsubstituted + 24 UDP-N-acetyl-alpha-D-glucosamine(2-) <=> 24 H+ + Palmitoyllipoteichoic acid (n=24), linked, N-acetyl-D-glucosamine + 24 UDP | cytosol | 2.7.8.- | SACOL_RS04165 | -
anteisopentadecanoyl-lipoteichoic acid synthesis (n=24), linked, N-acetylglucosamine substituted | Anteisopentadecanoyllipoteichoic acid (n=24), linked, unsubstituted + 24 UDP-N-acetyl-alpha-D-glucosamine(2-) <=> Anteisopentadecanoyllipoteichoic acid (n=24), linked, N-acetyl-D-glucosamine + 24 H+ + 24 UDP | cytosol | 2.7.8.- | SACOL_RS04165 | -
isotetradecanoyl-lipoteichoic acid synthesis (n=24), linked, N-acetylglucosamine substituted | Isotetradecanoyllipoteichoic acid (n=24), linked, unsubstituted + 24 UDP-N-acetyl-alpha-D-glucosamine(2-) <=> 24 H+ + Isotetradecanoyllipoteichoic acid (n=24), linked, N-acetyl-D-glucosamine + 24 UDP | cytosol | 2.7.8.- | SACOL_RS04165 | -
isopentadecanoyl-lipoteichoic acid synthesis (n=24), linked, N-acetylglucosamine substituted | Isopentadecanoyllipoteichoic acid (n=24), linked, unsubstituted + 24 UDP-N-acetyl-alpha-D-glucosamine(2-) <=> 24 H+ + Isopentadecanoyllipoteichoic acid (n=24), linked, N-acetyl-D-glucosamine + 24 UDP | cytosol | 2.7.8.- | SACOL_RS04165 | -
isohexadecanoyl-lipoteichoic acid synthesis (n=24), linked, N-acetylglucosamine substituted | Isohexadecanoyllipoteichoic acid (n=24), linked, unsubstituted + 24 UDP-N-acetyl-alpha-D-glucosamine(2-) <=> 24 H+ + Isohexadecanoyllipoteichoic acid (n=24), linked, N-acetyl-D-glucosamine + 24 UDP | cytosol | 2.7.8.- | SACOL_RS04165 | -
UDP-N-acetylenolpyruvoylglucosamine reductase | H+ + NADPH + UDP-N-acetyl-3-O-(1-carboxyvinyl)-D-glucosamine => NADP+ + UDP-N-acetylmuramate | cytosol | 1.1.1.158 | SACOL_RS04120 | -
UDP-N-acetylmuramoyl-L-alanine synthetase | L-alanine + ATP + UDP-N-acetylmuramate => ADP + H+ + phosphate + UDP-N-acetylmuramoyl-L-alanine | cytosol | 6.3.2.8 | SACOL_RS09175 | -
UDP-N-acetylmuramoyl-L-alanyl-D-glutamate synthetase | ATP + D-Glutamate + UDP-N-acetylmuramoyl-L-alanine => ADP + H+ + phosphate + UDP-N-acetylmuramoyl-L-alanyl-D-glutamate | cytosol | 6.3.2.9 | SACOL_RS06125 | -
UDP-N-acetylmuramoyl-L-alanyl-D-glutamyl-meso-2,6-diaminopimelate synthetase | meso-2,6-Diaminoheptanedioate + ATP + UDP-N-acetylmuramoyl-L-alanyl-D-glutamate => ADP + H+ + phosphate + UDP-N-acetylmuramoyl-L-alanyl-D-gamma-glutamyl-meso-2,6-diaminopimelate | cytosol | 6.3.2.13 | - | -
UDP-N-acetylmuramoyl-L-alanyl-D-glutamyl-meso-2,6-diaminopimeloyl-D-alanyl-D-alanine synthetase | D-Alanyl-D-alanine + ATP + UDP-N-acetylmuramoyl-L-alanyl-D-gamma-glutamyl-meso-2,6-diaminopimelate => ADP + H+ + phosphate + UDP-N-acetylmuramoyl-L-alanyl-D-glutamyl-meso-2,6-diaminopimeloyl-D-alanyl-D-alanine | cytosol | 6.3.2.15 | - | -
Undecaprenyl diphosphate synthase | Farnesyl diphosphate + 8 Isopentenyl diphosphate => 8 Diphosphate + Undecaprenyl diphosphate | cytosol | 2.5.1.31 | SACOL_RS06530 | -
URFGTT | 2-Octaprenyl-6-methoxy-1,4-benzoquinone + S-Adenosyl-L-methionine => 2-Octaprenyl-3-methyl-6-methoxy-1,4-benzoquinone + S-Adenosyl-L-homocysteine + H+ | cytosol | 2.1.1.- | 93062.4.1741_13.peg or 93062.4.715_13.peg | -

Genes: SACOL_RS04165, SACOL_RS04810, SACOL_RS04800, SACOL_RS04805, SACOL_RS04795, SACOL_RS03580, 93062.4.998_5_4.peg, SACOL_RS06770, SACOL_RS06355, SACOL_RS07065, SACOL_RS05215, SACOL_RS06120, SACOL_RS07590, SACOL_RS09105, 93062.4.2155_3.peg, SACOL_RS03165, SACOL_RS05325, SACOL_RS00275, SACOL_RS00270, SACOL_RS03160, SACOL_RS10090, SACOL_RS03570, SACOL_RS10085, SACOL_RS03575, SACOL_RS00580, SACOL_RS07415, SACOL_RS06125, SACOL_RS09175, SACOL_RS04120, SACOL_RS03815, SACOL_RS06530, 93062.4.1741_13.peg, 93062.4.715_13.peg

Subsystem: Cell wall biosynthesis